CoA synthesis in Clostridium bolteae 90A9
Subsystem of AGORA2 Clostridium bolteae 90A9, a genome-scale metabolic model of Clostridium bolteae 90A9, version 2.01. It holds 10 reactions and 11 genes.

reaction | equation | compartment | EC | gene rule | PMID
ACPS1: acyl-carrier protein synthase | apoprotein + CoA → acyl carrier protein + H+ + adenosine 3,5-bismonophosphate(4-) | cytosol | 2.7.8.7 | acpS or (ppdK or ppdK) | -
PNTK: Pantothenate Kinase | ATP + (R)-Pantothenate → D-4-Phosphopantothenate + ADP + H+ | cytosol | 2.7.1.33 | HMPREF1085_RS03315 | -
PPNCL3: Phosphopantothenate-Cysteine Ligase | D-4-Phosphopantothenate + ATP + L-cysteine → N-((R)-4-Phosphopantothenoyl)-L-cysteine + AMP + H+ + Diphosphate | cytosol | 6.3.2.-, 6.3.2.5 | coaBC | -
PPCDC: Phosphopantothenoylcysteine Decarboxylase | N-((R)-4-Phosphopantothenoyl)-L-cysteine + H+ → CO2 + Pantetheine 4-phosphate | cytosol | 4.1.1.36 | coaBC and (coaBC or coaBC) | -
PTPAT: Phosphopantetheine Adenylyltransferase (Ec 2.7.7.3) | ATP + H+ + Pantetheine 4-phosphate → Dephospho-CoA + Diphosphate | cytosol | - | coaD or (rfbF or rfbF) | -
DPCOAK: Dephospho Coenzyme A Kinase | ATP + Dephospho-CoA → ADP + CoA + H+ | cytosol | 2.7.1.24 | coaE or coaE | -
r0671: (R)-4-Phosphopantothenate:L-Cysteine Ligase Ec:6.3.2.5 | D-4-Phosphopantothenate + CTP + L-cysteine → N-((R)-4-Phosphopantothenoyl)-L-cysteine + CMP + H+ + Diphosphate | cytosol | 6.3.2.5 | coaBC | -
2DHPL: 2 dehydropantoate formaldehyde lyase 3 methyl 2 oxobutanoate forming | 2-Dehydropantoate ⇌ 3-methyl-2-oxobutanoate + formaldehyde | cytosol | - | HMPREF1085_RS07390 | -
MOHMT: 3-methyl-2-oxobutanoate hydroxymethyltransferase | 3-methyl-2-oxobutanoate + H2O + 5,10-Methylenetetrahydrofolate → 2-Dehydropantoate + 5,6,7,8-Tetrahydrofolate | cytosol | 2.1.2.11 | HMPREF1085_RS07390 | -
DPRr: 2 dehydropantoate 2 reductase | 2-Dehydropantoate + H+ + NADPH ⇌ NADP+ + (R)-Pantoate | cytosol | 1.1.1.169 | (ilvC or ilvC) or (HMPREF1085_RS29035 or HMPREF1085_RS29035 or HMPREF1085_RS25950 or HMPREF1085_RS25950) or (HMPREF1085_RS29035 or HMPREF1085_RS25950 or HMPREF1085_RS29035 or HMPREF1085_RS25950) | -